# Biosynthesis of amino acids - Cutibacterium acnes TypeIA2 P.acn17
KEGG pathway pav01230
Organism: Cutibacterium acnes TypeIA2 P.acn17 (Prokaryotes > Bacteria > Actinomycetota > Cutibacterium)
The steps and any description are KEGG's general ones. This genome's genes are matched to them by orthology.
Only part of this genome's gene assignments is listed here.
Class: Pathway map

This map presents a modular architecture of the biosynthesis pathways of twenty amino acids, which may be viewed as consisting of the core part and its extensions. The core part is the KEGG module for conversion of three-carbon compounds from glyceraldehyde-3P to pyruvate, together with the pathways around serine and glycine. This KEGG module is the most conserved one in the KEGG MODULE database and is found in almost all the completely sequenced genomes. The extensions are the pathways containing the reaction modules RM001, RM033, RM032, and RM002 for biosynthesis of branched-chain amino acids (left) and basic amino acids (bottom), and the pathways for biosynthesis of histidine and aromatic amino acids (top right). It is interesting to note that the so-called essential amino acids that cannot be synthesized in human and other organisms generally appear in these extensions. Furthermore, the bottom extension of basic amino acids appears to be most divergent containing multiple pathways for lysine biosynthesis and multiple gene sets for arginine biosynthesis.

## Lysine biosynthesis, succinyl-DAP pathway, aspartate => lysine (module M00016, complete in this genome)
(1) L-Aspartate => 4-Phospho-L-aspartate. ATP + L-Aspartate <=> ADP + 4-Phospho-L-aspartate (R00480, EC 2.7.2.4). Catalysed by aspartate kinase: TIA2EST22_10490.
(2) 4-Phospho-L-aspartate => L-Aspartate 4-semialdehyde. L-Aspartate 4-semialdehyde + Orthophosphate + NADP+ <=> 4-Phospho-L-aspartate + NADPH + H+ (R02291, EC 1.2.1.11). Catalysed by aspartate-semialdehyde dehydrogenase: TIA2EST22_01605.
(3) L-Aspartate 4-semialdehyde => (2S,4S)-4-Hydroxy-2,3,4,5-tetrahydrodipicolinate. L-Aspartate 4-semialdehyde + Pyruvate <=> (2S,4S)-4-Hydroxy-2,3,4,5-tetrahydrodipicolinate + H2O (R10147, EC 4.3.3.7). Catalysed by 4-hydroxy-tetrahydrodipicolinate synthase: TIA2EST22_03240, TIA2EST22_09780.
(4) (2S,4S)-4-Hydroxy-2,3,4,5-tetrahydrodipicolinate => 2,3,4,5-Tetrahydrodipicolinate. 2,3,4,5-Tetrahydrodipicolinate + NAD+ + H2O <=> (2S,4S)-4-Hydroxy-2,3,4,5-tetrahydrodipicolinate + NADH + H+ (R04198, EC 1.17.1.8). Catalysed by 4-hydroxy-tetrahydrodipicolinate reductase: TIA2EST22_07380. Alternatively: 2,3,4,5-Tetrahydrodipicolinate + NADP+ + H2O <=> (2S,4S)-4-Hydroxy-2,3,4,5-tetrahydrodipicolinate + NADPH + H+ (R04199, EC 1.17.1.8). Catalysed by 4-hydroxy-tetrahydrodipicolinate reductase: TIA2EST22_07380.
(5) 2,3,4,5-Tetrahydrodipicolinate => N-Succinyl-2-L-amino-6-oxoheptanedioate. Succinyl-CoA + 2,3,4,5-Tetrahydrodipicolinate + H2O <=> CoA + N-Succinyl-2-L-amino-6-oxoheptanedioate (R04365, EC 2.3.1.117). Catalysed by 2,3,4,5-tetrahydropyridine-2,6-dicarboxylate N-succinyltransferase: TIA2EST22_03185.
(6) N-Succinyl-2-L-amino-6-oxoheptanedioate => N-Succinyl-LL-2,6-diaminoheptanedioate. N-Succinyl-LL-2,6-diaminoheptanedioate + 2-Oxoglutarate <=> N-Succinyl-2-L-amino-6-oxoheptanedioate + L-Glutamate (R04475, EC 2.6.1.17). Catalysed by acetylornithine/N-succinyldiaminopimelate aminotransferase: TIA2EST22_06720.
(7) N-Succinyl-LL-2,6-diaminoheptanedioate => LL-2,6-Diaminoheptanedioate. N-Succinyl-LL-2,6-diaminoheptanedioate + H2O <=> Succinate + LL-2,6-Diaminoheptanedioate (R02734, EC 3.5.1.18). Catalysed by succinyl-diaminopimelate desuccinylase: TIA2EST22_03210.
(8) LL-2,6-Diaminoheptanedioate <=> meso-2,6-Diaminoheptanedioate (R02735, EC 5.1.1.7). Catalysed by diaminopimelate epimerase: dapF (TIA2EST22_05070).
(9) meso-2,6-Diaminoheptanedioate => L-Lysine. meso-2,6-Diaminoheptanedioate <=> L-Lysine + CO2 (R00451, EC 4.1.1.20). Catalysed by diaminopimelate decarboxylase: TIA2EST22_06260.

## Histidine biosynthesis, PRPP => histidine (module M00026, complete in this genome)
(1) 5-Phospho-alpha-D-ribose 1-diphosphate => 1-(5-Phospho-D-ribosyl)-ATP. 1-(5-Phospho-D-ribosyl)-ATP + Diphosphate <=> ATP + 5-Phospho-alpha-D-ribose 1-diphosphate (R01071, EC 2.4.2.17). Catalysed by ATP phosphoribosyltransferase: hisG (TIA2EST22_07060).
(2) 1-(5-Phospho-D-ribosyl)-ATP => Phosphoribosyl-AMP. 1-(5-Phospho-D-ribosyl)-ATP + H2O <=> Phosphoribosyl-AMP + Diphosphate (R04035, EC 3.6.1.31). Catalysed by phosphoribosyl-ATP pyrophosphohydrolase: hisE (TIA2EST22_07065).
(3) Phosphoribosyl-AMP => 5-(5-Phospho-D-ribosylaminoformimino)-1-(5-phosphoribosyl)-imidazole-4-carboxamide. Phosphoribosyl-AMP + H2O <=> 5-(5-Phospho-D-ribosylaminoformimino)-1-(5-phosphoribosyl)-imidazole-4-carboxamide (R04037, EC 3.5.4.19). Catalysed by phosphoribosyl-AMP cyclohydrolase: hisI (TIA2EST22_05595).
(4) 5-(5-Phospho-D-ribosylaminoformimino)-1-(5-phosphoribosyl)-imidazole-4-carboxamide <=> N-(5'-Phospho-D-1'-ribulosylformimino)-5-amino-1-(5''-phospho-D-ribosyl)-4-imidazolecarboxamide (R04640, EC 5.3.1.16). Catalysed by phosphoribosyl isomerase A: TIA2EST22_05740.
(5) N-(5'-Phospho-D-1'-ribulosylformimino)-5-amino-1-(5''-phospho-D-ribosyl)-4-imidazolecarboxamide => D-erythro-1-(Imidazol-4-yl)glycerol 3-phosphate. N-(5'-Phospho-D-1'-ribulosylformimino)-5-amino-1-(5''-phospho-D-ribosyl)-4-imidazolecarboxamide + L-Glutamine <=> D-erythro-1-(Imidazol-4-yl)glycerol 3-phosphate + 1-(5'-Phosphoribosyl)-5-amino-4-imidazolecarboxamide + L-Glutamate (R04558, EC 4.3.2.10). Catalysed by imidazole glycerol-phosphate synthase subunit HisF: TIA2EST22_06870; imidazole glycerol-phosphate synthase subunit HisH: TIA2EST22_05735.
(6) D-erythro-1-(Imidazol-4-yl)glycerol 3-phosphate => 3-(Imidazol-4-yl)-2-oxopropyl phosphate. D-erythro-1-(Imidazol-4-yl)glycerol 3-phosphate <=> 3-(Imidazol-4-yl)-2-oxopropyl phosphate + H2O (R03457, EC 4.2.1.19). Catalysed by imidazoleglycerol-phosphate dehydratase: TIA2EST22_05730.
(7) 3-(Imidazol-4-yl)-2-oxopropyl phosphate => L-Histidinol phosphate. L-Histidinol phosphate + 2-Oxoglutarate <=> 3-(Imidazol-4-yl)-2-oxopropyl phosphate + L-Glutamate (R03243, EC 2.6.1.9). Catalysed by histidinol-phosphate aminotransferase: TIA2EST22_00160, TIA2EST22_05725.
(8) L-Histidinol phosphate => L-Histidinol. L-Histidinol phosphate + H2O <=> L-Histidinol + Orthophosphate (R03013, EC 3.1.3.15). Catalysed by histidinol-phosphatase: TIA2EST22_06325.
(9) L-Histidinol => L-Histidinal. L-Histidinol + NAD+ <=> L-Histidinal + NADH + H+ (R03012, EC 1.1.1.23). Catalysed by histidinol dehydrogenase: hisD (TIA2EST22_05720).
(10) L-Histidinal => L-Histidine. L-Histidinal + H2O + NAD+ <=> L-Histidine + NADH + H+ (R01163, EC 1.1.1.23). Catalysed by histidinol dehydrogenase: hisD.

## Glycolysis, core module involving three-carbon compounds (module M00002, complete in this genome)
(1) Glycerone phosphate <=> D-Glyceraldehyde 3-phosphate. D-Glyceraldehyde 3-phosphate <=> Glycerone phosphate (R01015, EC 5.3.1.1). Catalysed by triosephosphate isomerase (TIM): tpiA (TIA2EST22_04115).
(2) D-Glyceraldehyde 3-phosphate <=> 3-Phospho-D-glyceroyl phosphate. D-Glyceraldehyde 3-phosphate + Orthophosphate + NAD+ <=> 3-Phospho-D-glyceroyl phosphate + NADH + H+ (R01061, EC 1.2.1.12). Catalysed by glyceraldehyde 3-phosphate dehydrogenase (phosphorylating): TIA2EST22_04105.
(3) 3-Phospho-D-glyceroyl phosphate <=> 3-Phospho-D-glycerate. ATP + 3-Phospho-D-glycerate <=> ADP + 3-Phospho-D-glyceroyl phosphate (R01512, EC 2.7.2.3). Catalysed by phosphoglycerate kinase: TIA2EST22_04110.
(4) 3-Phospho-D-glycerate <=> 2-Phospho-D-glycerate. 2-Phospho-D-glycerate <=> 3-Phospho-D-glycerate (R01518, EC 5.4.2.11). Catalysed by 2,3-bisphosphoglycerate-dependent phosphoglycerate mutase: TIA2EST22_01830, TIA2EST22_04075.
(5) 2-Phospho-D-glycerate <=> Phosphoenolpyruvate. 2-Phospho-D-glycerate <=> Phosphoenolpyruvate + H2O (R00658, EC 4.2.1.11). Catalysed by enolase 1/2/3: eno (TIA2EST22_02730).
(6) Phosphoenolpyruvate => Pyruvate. ATP + Pyruvate <=> ADP + Phosphoenolpyruvate (R00200, EC 2.7.1.40). Catalysed by pyruvate kinase: TIA2EST22_03890.

## Threonine biosynthesis, aspartate => homoserine => threonine (module M00018, complete in this genome)
(1) L-Aspartate => 4-Phospho-L-aspartate. Reaction R00480 (TIA2EST22_10490), as in step 1 of module M00016.
(2) 4-Phospho-L-aspartate => L-Aspartate 4-semialdehyde. Reaction R02291 (TIA2EST22_01605), as in step 2 of module M00016.
(3) L-Aspartate 4-semialdehyde => L-Homoserine. L-Homoserine + NAD+ <=> L-Aspartate 4-semialdehyde + NADH + H+ (R01773, EC 1.1.1.3). Catalysed by homoserine dehydrogenase: TIA2EST22_06255. Alternatively: L-Homoserine + NADP+ <=> L-Aspartate 4-semialdehyde + NADPH + H+ (R01775, EC 1.1.1.3). Catalysed by homoserine dehydrogenase: TIA2EST22_06255.
(4) L-Homoserine => O-Phospho-L-homoserine. ATP + L-Homoserine <=> ADP + O-Phospho-L-homoserine (R01771, EC 2.7.1.39). Catalysed by homoserine kinase: TIA2EST22_06245.
(5) O-Phospho-L-homoserine => L-Threonine. O-Phospho-L-homoserine + H2O <=> L-Threonine + Orthophosphate (R01466, EC 4.2.3.1). Catalysed by threonine synthase: TIA2EST22_06250.

## Ornithine biosynthesis, glutamate => ornithine (module M00028, complete in this genome)
(1) L-Glutamate => N-Acetyl-L-glutamate. Acetyl-CoA + L-Glutamate <=> CoA + N-Acetyl-L-glutamate (R00259, EC 2.3.1.1). Catalysed by glutamate N-acetyltransferase / amino-acid N-acetyltransferase: TIA2EST22_06730.
(2) N-Acetyl-L-glutamate => N-Acetyl-L-glutamate 5-phosphate. ATP + N-Acetyl-L-glutamate <=> ADP + N-Acetyl-L-glutamate 5-phosphate (R02649, EC 2.7.2.8). Catalysed by acetylglutamate kinase: TIA2EST22_06725.
(3) N-Acetyl-L-glutamate 5-phosphate => N-Acetyl-L-glutamate 5-semialdehyde. N-Acetyl-L-glutamate 5-semialdehyde + Orthophosphate + NADP+ <=> N-Acetyl-L-glutamate 5-phosphate + NADPH + H+ (R03443, EC 1.2.1.38). Catalysed by N-acetyl-gamma-glutamyl-phosphate reductase: TIA2EST22_06735.
(4) N-Acetyl-L-glutamate 5-semialdehyde => N-Acetylornithine. N-Acetylornithine + 2-Oxoglutarate <=> N-Acetyl-L-glutamate 5-semialdehyde + L-Glutamate (R02283, EC 2.6.1.11). Catalysed by acetylornithine/N-succinyldiaminopimelate aminotransferase: TIA2EST22_06720.
(5) N-Acetylornithine => L-Ornithine. N-Acetylornithine + L-Glutamate <=> L-Ornithine + N-Acetyl-L-glutamate (R02282, EC 2.3.1.35). Catalysed by glutamate N-acetyltransferase / amino-acid N-acetyltransferase: TIA2EST22_06730.

## Pentose phosphate pathway, non-oxidative phase, fructose-6P => ribose-5P (module M00007, complete in this genome)
(1) D-Fructose 6-phosphate + D-Glyceraldehyde 3-phosphate <=> D-Erythrose 4-phosphate + D-Xylulose 5-phosphate (R01067, EC 2.2.1.1). Catalysed by transketolase: TIA2EST22_11480.
(2) D-Erythrose 4-phosphate + D-Fructose 6-phosphate <=> Sedoheptulose 7-phosphate + D-Glyceraldehyde 3-phosphate. Sedoheptulose 7-phosphate + D-Glyceraldehyde 3-phosphate <=> D-Erythrose 4-phosphate + D-Fructose 6-phosphate (R08575, EC 2.2.1.2). Catalysed by transaldolase: TIA2EST22_02245.
(3) Sedoheptulose 7-phosphate + D-Glyceraldehyde 3-phosphate <=> D-Ribose 5-phosphate + D-Xylulose 5-phosphate (R01641, EC 2.2.1.1). Catalysed by transketolase: TIA2EST22_11480.
(4) D-Xylulose 5-phosphate <=> D-Ribulose 5-phosphate. D-Ribulose 5-phosphate <=> D-Xylulose 5-phosphate (R01529, EC 5.1.3.1). Catalysed by ribulose-phosphate 3-epimerase: TIA2EST22_05965.
(5) D-Ribulose 5-phosphate <=> D-Ribose 5-phosphate. D-Ribose 5-phosphate <=> D-Ribulose 5-phosphate (R01056, EC 5.3.1.6). Catalysed by ribose 5-phosphate isomerase B: TIA2EST22_07960, TIA2EST22_11510.

## Serine biosynthesis, glycerate-3P => serine (module M00020, complete in this genome)
(1) 3-Phospho-D-glycerate <=> 3-Phosphonooxypyruvate. 3-Phospho-D-glycerate + NAD+ <=> 3-Phosphonooxypyruvate + NADH + H+ (R01513, EC 1.1.1.95). Catalysed by D-3-phosphoglycerate dehydrogenase / 2-oxoglutarate reductase: TIA2EST22_06330.
(2) 3-Phosphonooxypyruvate <=> O-Phospho-L-serine. O-Phospho-L-serine + 2-Oxoglutarate <=> 3-Phosphonooxypyruvate + L-Glutamate (R04173, EC 2.6.1.52). Catalysed by phosphoserine aminotransferase: TIA2EST22_02405.
(3) O-Phospho-L-serine => L-Serine. O-Phospho-L-serine + H2O <=> L-Serine + Orthophosphate (R00582, EC 3.1.3.3). Catalysed by phosphoserine phosphatase: TIA2EST22_10030.

## Citrate cycle, first carbon oxidation, oxaloacetate => 2-oxoglutarate (module M00010, complete in this genome)
(1) Oxaloacetate + Acetyl-CoA => Citrate. Citrate + CoA <=> Acetyl-CoA + H2O + Oxaloacetate (R00351, EC 2.3.3.1). Catalysed by citrate synthase: TIA2EST22_07090, TIA2EST22_11135.
(2) Citrate => Isocitrate. Citrate <=> cis-Aconitate + H2O (R01325, EC 4.2.1.3). Catalysed by aconitate hydratase: TIA2EST22_05280. Then: Isocitrate <=> cis-Aconitate + H2O (R01900, EC 4.2.1.3). Catalysed by aconitate hydratase: TIA2EST22_05280. Alternatively: Citrate <=> Isocitrate (R01324, EC 4.2.1.3). Catalysed by aconitate hydratase: TIA2EST22_05280.
(3) Isocitrate => 2-Oxoglutarate. Isocitrate + NADP+ <=> Oxalosuccinate + NADPH + H+ (R01899, EC 1.1.1.42). Catalysed by isocitrate dehydrogenase: TIA2EST22_08535. Then: Oxalosuccinate <=> 2-Oxoglutarate + CO2 (R00268, EC 1.1.1.42). Catalysed by isocitrate dehydrogenase: TIA2EST22_08535. Alternatively: Isocitrate + NADP+ <=> 2-Oxoglutarate + CO2 + NADPH + H+ (R00267, EC 1.1.1.42). Catalysed by isocitrate dehydrogenase: TIA2EST22_08535.

## Proline biosynthesis, glutamate => proline (module M00015, complete in this genome)
(1) L-Glutamate => L-Glutamyl 5-phosphate. ATP + L-Glutamate <=> ADP + L-Glutamyl 5-phosphate (R00239, EC 2.7.2.11). Catalysed by glutamate 5-kinase: TIA2EST22_04190.
(2) L-Glutamyl 5-phosphate => L-Glutamate 5-semialdehyde. L-Glutamate 5-semialdehyde + Orthophosphate + NADP+ <=> L-Glutamyl 5-phosphate + NADPH + H+ (R03313, EC 1.2.1.41). Catalysed by glutamate-5-semialdehyde dehydrogenase: TIA2EST22_04195.
(3) L-Glutamate 5-semialdehyde => (S)-1-Pyrroline-5-carboxylate. L-Glutamate 5-semialdehyde <=> (S)-1-Pyrroline-5-carboxylate + H2O (R03314). Non-enzymatic.
(4) (S)-1-Pyrroline-5-carboxylate => L-Proline. L-Proline + NADP+ <=> (S)-1-Pyrroline-5-carboxylate + NADPH + H+ (R01251, EC 1.5.1.2). Catalysed by pyrroline-5-carboxylate reductase: TIA2EST22_01610.

## Arginine biosynthesis, ornithine => arginine (module M00844, complete in this genome)
(1) Carbamoyl phosphate + L-Ornithine => L-Citrulline. Carbamoyl phosphate + L-Ornithine <=> Orthophosphate + L-Citrulline (R01398, EC 2.1.3.3). Catalysed by ornithine carbamoyltransferase: TIA2EST22_02930.
(2) L-Citrulline + L-Aspartate => N-(L-Arginino)succinate. ATP + L-Citrulline + L-Aspartate <=> AMP + Diphosphate + N-(L-Arginino)succinate (R01954, EC 6.3.4.5). Catalysed by argininosuccinate synthase: TIA2EST22_10745.
(3) N-(L-Arginino)succinate => L-Arginine + Fumarate. N-(L-Arginino)succinate <=> Fumarate + L-Arginine (R01086, EC 4.3.2.1). Catalysed by argininosuccinate lyase: TIA2EST22_06715.

## Cysteine biosynthesis, serine => cysteine (module M00021, complete in this genome)
(1) L-Serine => O-Acetyl-L-serine. L-Serine + Acetyl-CoA <=> O-Acetyl-L-serine + CoA (R00586, EC 2.3.1.30). Catalysed by serine O-acetyltransferase: TIA2EST22_08665.
(2) O-Acetyl-L-serine + Hydrogen sulfide => L-Cysteine. O-Acetyl-L-serine + Hydrogen sulfide <=> L-Cysteine + Acetate (R00897, EC 2.5.1.47). Catalysed by cysteine synthase: TIA2EST22_04790.

## Valine/isoleucine biosynthesis, pyruvate => valine / 2-oxobutanoate => isoleucine (module M00019, partly present)
(1) Pyruvate => (S)-2-Acetolactate. (S)-2-Acetolactate + CO2 <=> 2 Pyruvate (R00226, EC 2.2.1.6). Catalysed by acetolactate synthase I/III small subunit: TIA2EST22_06855.
(2) (S)-2-Acetolactate <=> 3-Hydroxy-3-methyl-2-oxobutanoic acid (R05071, EC 1.1.1.86). Catalysed by ketol-acid reductoisomerase: TIA2EST22_06850.
(3) 3-Hydroxy-3-methyl-2-oxobutanoic acid => (R)-2,3-Dihydroxy-3-methylbutanoate. (R)-2,3-Dihydroxy-3-methylbutanoate + NADP+ <=> 3-Hydroxy-3-methyl-2-oxobutanoic acid + NADPH + H+ (R04440, EC 1.1.1.86). Catalysed by ketol-acid reductoisomerase: TIA2EST22_06850.
- Alternative to steps 2-3: (S)-2-Acetolactate => (R)-2,3-Dihydroxy-3-methylbutanoate. (R)-2,3-Dihydroxy-3-methylbutanoate + NADP+ <=> (S)-2-Acetolactate + NADPH + H+ (R04439, EC 1.1.1.86). Catalysed by ketol-acid reductoisomerase: TIA2EST22_06850.
(4) (R)-2,3-Dihydroxy-3-methylbutanoate => 3-Methyl-2-oxobutanoic acid. Reaction R04441.
(5) 3-Methyl-2-oxobutanoic acid <=> L-Valine. L-Valine + 2-Oxoglutarate <=> 3-Methyl-2-oxobutanoic acid + L-Glutamate (R01214, EC 2.6.1.42). Catalysed by branched-chain amino acid aminotransferase: TIA2EST22_06830.
(6) New starting compound: 2-Oxobutanoate => (S)-2-Aceto-2-hydroxybutanoate. Pyruvate + 2-Oxobutanoate <=> (S)-2-Aceto-2-hydroxybutanoate + CO2 (R08648, EC 2.2.1.6). Catalysed by acetolactate synthase I/III small subunit: TIA2EST22_06855.
(7) (S)-2-Aceto-2-hydroxybutanoate <=> (R)-3-Hydroxy-3-methyl-2-oxopentanoate (R05069, EC 1.1.1.86). Catalysed by ketol-acid reductoisomerase: TIA2EST22_06850.
(8) (R)-3-Hydroxy-3-methyl-2-oxopentanoate => (R)-2,3-Dihydroxy-3-methylpentanoate. (R)-2,3-Dihydroxy-3-methylpentanoate + NADP+ <=> (R)-3-Hydroxy-3-methyl-2-oxopentanoate + NADPH + H+ (R05068, EC 1.1.1.86). Catalysed by ketol-acid reductoisomerase: TIA2EST22_06850.
(9) (R)-2,3-Dihydroxy-3-methylpentanoate => (S)-3-Methyl-2-oxopentanoic acid. Reaction R05070.
(10) (S)-3-Methyl-2-oxopentanoic acid <=> L-Isoleucine. L-Isoleucine + 2-Oxoglutarate <=> (S)-3-Methyl-2-oxopentanoic acid + L-Glutamate (R02199, EC 2.6.1.42). Catalysed by branched-chain amino acid aminotransferase: TIA2EST22_06830.

## Shikimate pathway, phosphoenolpyruvate + erythrose-4P => chorismate (module M00022, partly present)
(1) Phosphoenolpyruvate + D-Erythrose 4-phosphate => 2-Dehydro-3-deoxy-D-arabino-heptonate 7-phosphate. Phosphoenolpyruvate + D-Erythrose 4-phosphate + H2O <=> 2-Dehydro-3-deoxy-D-arabino-heptonate 7-phosphate + Orthophosphate (R01826, EC 2.5.1.54). Catalysed by 3-deoxy-7-phosphoheptulonate synthase: TIA2EST22_03680.
(2) 2-Dehydro-3-deoxy-D-arabino-heptonate 7-phosphate => 3-Dehydroquinate. 2-Dehydro-3-deoxy-D-arabino-heptonate 7-phosphate <=> 3-Dehydroquinate + Orthophosphate (R03083, EC 4.2.3.4). Catalysed by 3-dehydroquinate synthase: TIA2EST22_05885.
(3) 3-Dehydroquinate => 3-Dehydroshikimate. 3-Dehydroquinate <=> 3-Dehydroshikimate + H2O (R03084, EC 4.2.1.10). Catalysed by 3-dehydroquinate dehydratase II: TIA2EST22_08270.
(4) 3-Dehydroshikimate => Shikimate. Reaction R02413.
(5) Shikimate => Shikimate 3-phosphate. ATP + Shikimate <=> ADP + Shikimate 3-phosphate (R02412, EC 2.7.1.71). Catalysed by shikimate kinase: TIA2EST22_05880.
(6) Shikimate 3-phosphate => 5-O-(1-Carboxyvinyl)-3-phosphoshikimate. Phosphoenolpyruvate + Shikimate 3-phosphate <=> Orthophosphate + 5-O-(1-Carboxyvinyl)-3-phosphoshikimate (R03460, EC 2.5.1.19). Catalysed by 3-phosphoshikimate 1-carboxyvinyltransferase: TIA2EST22_06310.
(7) 5-O-(1-Carboxyvinyl)-3-phosphoshikimate => Chorismate. 5-O-(1-Carboxyvinyl)-3-phosphoshikimate <=> Chorismate + Orthophosphate (R01714, EC 4.2.3.5). Catalysed by chorismate synthase: TIA2EST22_05875.

## Tryptophan biosynthesis, chorismate => tryptophan (module M00023, partly present)
(1) Chorismate => Anthranilate. Reaction R00985 or R00986.
(2) Anthranilate => N-(5-Phospho-D-ribosyl)anthranilate. Reaction R01073.
(3) N-(5-Phospho-D-ribosyl)anthranilate <=> 1-(2-Carboxyphenylamino)-1-deoxy-D-ribulose 5-phosphate (R03509, EC 5.3.1.24). Catalysed by phosphoribosyl isomerase A: TIA2EST22_05740.
(4) 1-(2-Carboxyphenylamino)-1-deoxy-D-ribulose 5-phosphate => Indoleglycerol phosphate. 1-(2-Carboxyphenylamino)-1-deoxy-D-ribulose 5-phosphate <=> Indoleglycerol phosphate + CO2 + H2O (R03508, EC 4.1.1.48). Catalysed by indole-3-glycerol phosphate synthase: TIA2EST22_05615.
(5) Indoleglycerol phosphate => L-Tryptophan. L-Serine + Indoleglycerol phosphate <=> L-Tryptophan + D-Glyceraldehyde 3-phosphate + H2O (R02722, EC 4.2.1.20). Catalysed by tryptophan synthase alpha chain: TIA2EST22_05625; tryptophan synthase beta chain: TIA2EST22_05620.

## Tyrosine biosynthesis, chorismate => HPP => tyrosine (module M00025, partly present)
(1) Chorismate <=> Prephenate (R01715, EC 5.4.99.5). Catalysed by chorismate mutase: TIA2EST22_08670.
(2) Prephenate => 3-(4-Hydroxyphenyl)pyruvate. Prephenate + NAD+ <=> 3-(4-Hydroxyphenyl)pyruvate + CO2 + NADH + H+ (R01728, EC 1.3.1.12). Catalysed by prephenate dehydrogenase: TIA2EST22_06010.
(3) 3-(4-Hydroxyphenyl)pyruvate => L-Tyrosine. L-Tyrosine + 2-Oxoglutarate <=> 3-(4-Hydroxyphenyl)pyruvate + L-Glutamate (R00734, EC 2.6.1.9). Catalysed by histidinol-phosphate aminotransferase: TIA2EST22_00160, TIA2EST22_05725.

## Cysteine biosynthesis, methionine => cysteine (module M00609, partly present)
(1) L-Methionine => S-Adenosyl-L-methionine. Orthophosphate + Diphosphate + S-Adenosyl-L-methionine <=> ATP + L-Methionine + H2O (R00177, EC 2.5.1.6). Catalysed by S-adenosylmethionine synthetase: TIA2EST22_05935.
(2) S-Adenosyl-L-methionine => S-Adenosyl-L-homocysteine. Reaction R10404.
(3) S-Adenosyl-L-homocysteine => S-Ribosyl-L-homocysteine. S-Adenosyl-L-homocysteine + H2O <=> S-Ribosyl-L-homocysteine + Adenine (R00194, EC 3.2.2.9). Catalysed by adenosylhomocysteine nucleosidase: TIA2EST22_05425.
(4) S-Ribosyl-L-homocysteine => L-Homocysteine. S-Ribosyl-L-homocysteine <=> (S)-4,5-Dihydroxypentane-2,3-dione + L-Homocysteine (R01291, EC 4.4.1.21). Catalysed by S-ribosylhomocysteine lyase: TIA2EST22_02225.
(5) L-Homocysteine => L-Cystathionine. Reaction R10305.
(6) L-Cystathionine => L-Cysteine. Reaction R01001.

## Formaldehyde assimilation, ribulose monophosphate pathway (module M00345, partly present)
(1) D-Ribulose 5-phosphate + Formaldehyde <=> D-arabino-Hex-3-ulose 6-phosphate. Reaction R05338.
(2) D-arabino-Hex-3-ulose 6-phosphate <=> D-Fructose 6-phosphate. Reaction R05339.
(3) D-Fructose 6-phosphate <=> D-Fructose 1,6-bisphosphate. ATP + D-Fructose 6-phosphate <=> ADP + D-Fructose 1,6-bisphosphate (R00756, EC 2.7.1.11). Catalysed by 6-phosphofructokinase 1: TIA2EST22_11105; 6-phosphofructokinase 2: TIA2EST22_00720; ATP-dependent phosphofructokinase / diphosphate-dependent phosphofructokinase: TIA2EST22_00440.
(4) D-Fructose 1,6-bisphosphate <=> D-Glyceraldehyde 3-phosphate. D-Fructose 1,6-bisphosphate <=> Glycerone phosphate + D-Glyceraldehyde 3-phosphate (R01068, EC 4.1.2.13). Catalysed by fructose-bisphosphate aldolase, class I: TIA2EST22_09905; fructose-bisphosphate aldolase, class II: TIA2EST22_09840.

## Further reactions
- (R)-2-Methylmalate => 2-Methylmaleate. (R)-2-Methylmalate <=> 2-Methylmaleate + H2O (R03896, EC 4.2.1.35). Catalysed by 3-isopropylmalate/(R)-2-methylmalate dehydratase small subunit: TIA2EST22_06795.
- 2-Methylmaleate => D-erythro-3-Methylmalate. 2-Methylmaleate + H2O <=> D-erythro-3-Methylmalate (R03898, EC 4.2.1.35). Catalysed by 3-isopropylmalate/(R)-2-methylmalate dehydratase small subunit: TIA2EST22_06795.
- Phenylpyruvate => L-Phenylalanine. L-Phenylalanine + 2-Oxoglutarate <=> Phenylpyruvate + L-Glutamate (R00694, EC 2.6.1.9). Catalysed by histidinol-phosphate aminotransferase: TIA2EST22_00160, TIA2EST22_05725.
- D-Ribose 5-phosphate => 5-Phospho-alpha-D-ribose 1-diphosphate. ATP + D-Ribose 5-phosphate <=> AMP + 5-Phospho-alpha-D-ribose 1-diphosphate (R01049, EC 2.7.6.1). Catalysed by ribose-phosphate pyrophosphokinase: TIA2EST22_02655.
- alpha-Isopropylmalate => (2R,3S)-3-Isopropylmalate. (2R,3S)-3-Isopropylmalate <=> alpha-Isopropylmalate (R10170, EC 4.2.1.33). Catalysed by 3-isopropylmalate/(R)-2-methylmalate dehydratase small subunit: TIA2EST22_06795.
- L-Glutamate => L-Glutamine. ATP + L-Glutamate + Ammonia <=> ADP + Orthophosphate + L-Glutamine (R00253, EC 6.3.1.2). Catalysed by glutamine synthetase: TIA2EST22_03360, TIA2EST22_03395.
- L-Glutamine => L-Glutamate. 2 L-Glutamate + NADP+ <=> L-Glutamine + 2-Oxoglutarate + NADPH + H+ (R00114, EC 1.4.1.13). Catalysed by glutamate synthase (NADPH) large chain: TIA2EST22_05635; glutamate synthase (NADPH) small chain: TIA2EST22_05640.
- Glycine <=> L-Serine. 5,10-Methylenetetrahydrofolate + Glycine + H2O <=> Tetrahydrofolate + L-Serine (R00945, EC 2.1.2.1). Catalysed by glycine hydroxymethyltransferase: TIA2EST22_01855.
- L-Serine => Pyruvate. L-Serine <=> Pyruvate + Ammonia (R00220, EC 4.3.1.17). Catalysed by L-serine dehydratase: TIA2EST22_01960.
- (S)-1-Pyrroline-5-carboxylate => L-Proline. L-Proline + NAD+ <=> (S)-1-Pyrroline-5-carboxylate + NADH + H+ (R01248, EC 1.5.1.2). Catalysed by pyrroline-5-carboxylate reductase: TIA2EST22_01610.
- O-Phospho-L-serine => L-Cysteine. O-Phospho-L-serine + Hydrogen sulfide <=> L-Cysteine + Orthophosphate (R07274, EC 2.5.1.47). Catalysed by cysteine synthase: TIA2EST22_04790.
- L-Histidinol => L-Histidine. L-Histidinol + 2 NAD+ + H2O <=> L-Histidine + 2 NADH + 2 H+ (R01158, EC 1.1.1.23). Catalysed by histidinol dehydrogenase: hisD.
- L-Leucine <=> 4-Methyl-2-oxopentanoate. L-Leucine + 2-Oxoglutarate <=> 4-Methyl-2-oxopentanoate + L-Glutamate (R01090, EC 2.6.1.42). Catalysed by branched-chain amino acid aminotransferase: TIA2EST22_06830.

## Modules complete in this genome
- Serine biosynthesis, glycerate-3P => serine (M00020)
- Cysteine biosynthesis, serine => cysteine (M00021)
- Histidine biosynthesis, PRPP => histidine (M00026)
- Ornithine biosynthesis, glutamate => ornithine (M00028)
- Citrate cycle, first carbon oxidation, oxaloacetate => 2-oxoglutarate (M00010)
- Glycolysis, core module involving three-carbon compounds (M00002)
- PRPP biosynthesis, ribose-5P => PRPP (M00005)
- Pentose phosphate pathway, non-oxidative phase, fructose-6P => ribose-5P (M00007)
- Proline biosynthesis, glutamate => proline (M00015)
- Lysine biosynthesis, succinyl-DAP pathway, aspartate => lysine (M00016)
- Threonine biosynthesis, aspartate => homoserine => threonine (M00018)
- Arginine biosynthesis, ornithine => arginine (M00844)
